One subsystem of 1392476.3 (emmamglass/PATHGENN), a genome-scale metabolic model of Staphylococcus aureus subsp. aureus 6850: 3 reactions and 2 genes.
The model file names no subsystems; reactions are grouped by the subsystem or pathway that their identifiers have in BiGG, VMH, KEGG or MetaCyc, so a group may be only a fragment of its pathway.
Gene identifiers with a prefix, such as saue:RSAU_000153, appear to be sequence matches in KEGG and can belong to other species.

- L-3-Cyanoalanine + L-Glutamate <=> gamma-Glutamyl-beta-cyanoalanine + H2O in the cytosol. (5-Glutamyl)-peptide:amino-acid 5-glutamyltransferase (EC 2.3.2.2), encoded by saue:RSAU_000153.
- H2O + (R)-Prunasin <=> Mandelonitrile + ALPHA-D-GLUCOSE in the cytosol. (R)-Prunasin beta-D-glucohydrolase (EC 3.2.1.118), encoded by mfol:DXT68_14260.
- (R)-Prunasin + ALPHA-D-GLUCOSE <=> (R)-Amygdalin + H2O in the cytosol. amygdalin beta-glucosidase (EC 3.2.1.117), encoded by mfol:DXT68_14260.

Subsystem: Cyanoamino acid metabolism